Alanine and aspartate metabolism in Streptococcus pneumoniae GA44500
Subsystem of AGORA2 Streptococcus pneumoniae GA44500, a genome-scale metabolic model of Streptococcus pneumoniae GA44500, version 2.01. It holds 7 reactions and 8 genes.

1. L-alanine dehydrogenase, EC 1.4.1.1
   L-alanine + H2O + NAD+ => H+ + NADH + Ammonium + Pyruvate  (cytosol)
   Genes: 760826.3.1016.peg or 760826.3.1017.peg or 760826.3.1018.peg

2. Alanine Racemase, EC 5.1.1.1
   L-alanine <=> D-alanine  (cytosol)
   Genes: 760826.3.1794.peg

3. D-alanine--D-alanine ligase (EC 6.3.2.4)
   2 D-alanine + ATP => ADP + D-Alanyl-D-alanine + H+ + phosphate  (cytosol)

4. Argininosuccinate Lyase, EC 4.3.2.1
   N(omega)-(L-Arginino)succinate <=> L-arginine + Fumarate  (cytosol)
   Genes: 760826.3.146_25.peg

5. asparagine synthetase, EC 6.3.1.1
   L-aspartate + ATP + Ammonium => AMP + L-asparagine + H+ + Diphosphate  (cytosol)
   Genes: 760826.3.2093.peg

6. L-Asparagine Amidohydrolase / Cyanoamino Acid Metabolism / Nitrogen Metabolism Ec:3.5.1.1 Ec:3.5.1.38
   L-asparagine + H2O => L-aspartate + Ammonium  (cytosol)
   Genes: 760826.3.2122_15.peg

7. Aspartate Transaminase, EC 2.6.1.1
   2-Oxoglutarate + L-aspartate <=> L-glutamate + Oxaloacetate  (cytosol)
   Genes: 760826.3.1600.peg

Genes: 760826.3.1016.peg, 760826.3.1017.peg, 760826.3.1018.peg, 760826.3.1794.peg, 760826.3.146_25.peg, 760826.3.2093.peg, 760826.3.1600.peg, 760826.3.2122_15.peg